Phosphatidylcholine Biosynthesis PC(18:4(6Z,9Z,12Z,15Z)/20:2(11Z,14Z)) (SMP0087010, PW088029)

Organism: Rattus norvegicus
Category: Metabolic
Propagated by homology from PW015419

Summary
Phosphatidylcholines (PC) are a class of phospholipids that incorporate a phosphocholine headgroup into a diacylglycerol backbone. They are the most abundant phospholipid in eukaryotic cell membranes and has both structural and signalling roles. In eukaryotes, there exist two phosphatidylcholine biosynthesis pathways: the Kennedy pathway and the methylation pathway. The Kennedy pathway begins with the direct phosphorylation of free choline into phosphocholine followed by conversion into CDP-choline and subsequently phosphatidylcholine. It is the major synthesis route in animals. The methylation pathway involves the 3 successive methylations of phosphatidylethanolamine to form phosphatidylcholine. The first reaction of the Kennedy pathway involves the cytosol-localized enzyme choline/ethanolamine kinase catalyzing the conversion of choline into phosphocholine. Second, choline-phosphate cytidylyltransferase, localized to the endoplasmic reticulum membrane, catalyzes the conversion of phosphocholine to CDP-choline. Last, choline/ethanolaminephosphotransferase catalyzes phosphatidylcholine biosynthesis from CDP-choline. It requires either magnesium or manganese ions as cofactors. A parallel Kennedy pathway forms phosphatidylethanolamine from ethanolamine - the only difference being a different enzyme, ethanolamine-phosphate cytidylyltransferase, catalyzing the second step. Phosphatidylethanolamine is also synthesized from phosphatidylserine in the mitochondrial membrane by phosphatidylserine decarboxylase. Phosphatidylethanolamine funnels into the methylation pathway in which phosphatidylethanolamine N-methyltransferase (PEMT) then catalyzes three sequential N-methylation steps to convert phosphatidylethanolamine to phosphatidylcholine. PEMT uses S-adenosyl-L-methionine as a methyl donor.

Reactions and transport
1. PS(18:4(6Z,9Z,12Z,15Z)/20:2(11Z,14Z)) => PE(18:4(6Z,9Z,12Z,15Z)/20:2(11Z,14Z)) + Carbon dioxide; catalyst: Phosphatidylserine decarboxylase proenzyme, mitochondrial (Pisd)
2. Transport: PE(18:4(6Z,9Z,12Z,15Z)/20:2(11Z,14Z)) [Endoplasmic Reticulum Membrane] => PE(18:4(6Z,9Z,12Z,15Z)/20:2(11Z,14Z)) [Mitochondrial membrane]
3. Transport: PE(18:4(6Z,9Z,12Z,15Z)/20:2(11Z,14Z)) [Mitochondrial Inner Membrane] => PE(18:4(6Z,9Z,12Z,15Z)/20:2(11Z,14Z)) [Mitochondrial membrane]
4. PE(18:4(6Z,9Z,12Z,15Z)/20:2(11Z,14Z)) + S-Adenosylmethionine => S-Adenosylhomocysteine + PE-NMe(18:4(6Z,9Z,12Z,15Z)/20:2(11Z,14Z)); catalyst: Phosphatidylethanolamine N-methyltransferase (Pemt)
5. PE-NMe(18:4(6Z,9Z,12Z,15Z)/20:2(11Z,14Z)) + S-Adenosylmethionine => S-Adenosylhomocysteine + PE-NMe2(18:4(6Z,9Z,12Z,15Z)/20:2(11Z,14Z)); catalyst: Phosphatidylethanolamine N-methyltransferase (Pemt); EC 2.1.1.71
6. S-Adenosylmethionine + PE-NMe2(18:4(6Z,9Z,12Z,15Z)/20:2(11Z,14Z)) => S-Adenosylhomocysteine + PC(18:4(6Z,9Z,12Z,15Z)/20:2(11Z,14Z)); catalyst: Phosphatidylethanolamine N-methyltransferase (Pemt); EC 2.1.1.71
7. Transport: PC(18:4(6Z,9Z,12Z,15Z)/20:2(11Z,14Z)) [Endoplasmic Reticulum Membrane] => PC(18:4(6Z,9Z,12Z,15Z)/20:2(11Z,14Z)) [Mitochondrial membrane]
8. Ethanolamine + Adenosine triphosphate => Adenosine diphosphate + Hydrogen Ion + O-Phosphoethanolamine; catalyst: Choline/ethanolamine kinase (Chka); EC 2.7.1.82
9. Cytidine triphosphate + O-Phosphoethanolamine => CDP-Ethanolamine + Pyrophosphate; catalyst: Ethanolamine-phosphate cytidylyltransferase (Pcyt2); EC 2.7.7.14
10. CDP-Ethanolamine + DG(18:4(6Z,9Z,12Z,15Z)/20:2(11Z,14Z)/0:0) => Cytidine monophosphate + PE(18:4(6Z,9Z,12Z,15Z)/20:2(11Z,14Z)); catalyst: Cholinephosphotransferase 1 (Chpt1)
11. Choline + Adenosine triphosphate => Adenosine diphosphate + Phosphorylcholine; catalyst: Choline/ethanolamine kinase (Chka)
12. Cytidine triphosphate + Phosphorylcholine => CDP-Choline + Pyrophosphate; catalyst: Choline-phosphate cytidylyltransferase (Pcyt1a); EC 2.7.7.15
13. CDP-Choline + DG(18:4(6Z,9Z,12Z,15Z)/20:2(11Z,14Z)/0:0) => Cytidine monophosphate + Hydrogen Ion + PC(18:4(6Z,9Z,12Z,15Z)/20:2(11Z,14Z)); catalyst: Cholinephosphotransferase 1 (Chpt1)

Proteins
Phosphatidylethanolamine N-methyltransferase (Pemt, Q08388); Phosphatidylserine decarboxylase proenzyme, mitochondrial (Pisd, D3ZAW2); Choline-phosphate cytidylyltransferase A (Pcyt1a, P19836); Ethanolamine-phosphate cytidylyltransferase (Pcyt2, O88637); Choline kinase alpha (Chka, Q01134); Cholinephosphotransferase 1 (Chpt1, Q66H21)

Metabolites
Adenosine diphosphate; Adenosine triphosphate; CDP-Choline; CDP-Ethanolamine; Carbon dioxide; Choline; Cytidine monophosphate; Cytidine triphosphate; DG(18:4(6Z,9Z,12Z,15Z)/20:2(11Z,14Z)/0:0); Ethanolamine; Hydrogen Ion; O-Phosphoethanolamine; PC(18:4(6Z,9Z,12Z,15Z)/20:2(11Z,14Z)); PE(18:4(6Z,9Z,12Z,15Z)/20:2(11Z,14Z)); PE-NMe(18:4(6Z,9Z,12Z,15Z)/20:2(11Z,14Z)); PE-NMe2(18:4(6Z,9Z,12Z,15Z)/20:2(11Z,14Z)); PS(18:4(6Z,9Z,12Z,15Z)/20:2(11Z,14Z)); Phosphorylcholine; Pyrophosphate; S-Adenosylhomocysteine; S-Adenosylmethionine